One subsystem of AGORA2 Staphylococcus aureus subsp aureus CIG1524, a genome-scale metabolic model of Staphylococcus aureus subsp aureus CIG1524, version 2.01: 24 reactions and 27 genes.

reaction | equation | compartment | EC | gene rule | PMID
5-deoxyadenosine nuclosidase | 5-Deoxyadenosine + H2O => 5-deoxyribose + Adenine | cytosol | - | - | -
acetylornithine transaminase | N(2)-acetyl-L-ornithine + 2-Oxoglutarate <=> 2-acetamido-5-oxopentanoate + L-glutamate | cytosol | 2.6.1.11 | 931454.3.595_7.peg or 931454.3.692_7.peg | -
ornithine transacetylase | N(2)-acetyl-L-ornithine + L-glutamate <=> N-acetyl-L-glutamate(2-) + Ornithine | cytosol | 2.3.1.35 | 931454.3.2409_17.peg | -
acetylglutamate kinase | N-acetyl-L-glutamate(2-) + ATP => N-acetyl-L-gamma-glutamyl phosphate(3-) + ADP | cytosol | 2.7.2.8 | 931454.3.691_19_1.peg | -
ornithine transaminase | 2-Oxoglutarate + Ornithine => L-Glutamate 5-semialdehyde + L-glutamate | cytosol | 2.6.1.13 | DH38_RS07440 | -
Adenosylmethionine Decarboxylase | S-Adenosyl-L-methionine + H+ => S-Adenosylmethioninamine + CO2 | cytosol | 4.1.1.50 | - | -
allophanate hydrolase | Allophanate + H2O + 3 H+ => 2 CO2 + 2 Ammonium | cytosol | 3.5.1.54 | (DH38_RS13890 or DH38_RS09995) and (DH38_RS13895 or DH38_RS09990) | -
amidase | 4-Guanidinobutanamide + H2O => 4-Guanidinobutanoate + Ammonium | cytosol | 3.5.1.4 | DH38_RS16045 | -
amidase | H2O + 2-Phenylacetamide => Ammonium + phenylacetate | cytosol | 3.5.1.4 | DH38_RS16045 | -
amidase | Acetamide + H2O => Acetate + Ammonium | cytosol | 3.5.1.4 | DH38_RS16045 | -
amidase | Acrylamide + H2O => acrylate + Ammonium | cytosol | 3.5.1.4 | DH38_RS16045 | -
Arginine deiminase | L-arginine + H2O => L-citrulline + Ammonium | cytosol | 3.5.3.6 | DH38_RS06305 | -
arginine decarboxylase | L-arginine + H+ => agmatinium(2+) + CO2 | cytosol | 4.1.1.19 | DH38_RS08765 | -
agmatinase | agmatinium(2+) + H2O => Putrescine + Urea | cytosol | 3.5.3.11 | - | -
urease | H2O + 2 H+ + Urea => CO2 + 2 Ammonium | cytosol | 3.5.1.5 | (DH38_RS04700 and DH38_RS04705 and DH38_RS04710) or (DH38_RS04720 and DH38_RS04715 and DH38_RS04725 and DH38_RS04730) | -
Carbamate kinase | ATP + CO2 + Ammonium <=> ADP + Carbamoyl phosphate + 2 H+ | cytosol | 2.7.2.2 | DH38_RS11675 or DH38_RS06295 | -
L-Erythro-4-Hydroxyglutamate:2-Oxoglutarate Aminotransferase | 2-Oxoglutarate + erythro-4-hydroxy-L-glutamate(1-) => 4-hydroxy-2-oxoglutarate(2-) + L-glutamate | cytosol | 2.6.1.1 | DH38_RS15680 or DH38_RS07075 | -
methylthioadenosine nucleosidase | 5-Methylthioadenosine + H2O => 5-Methylthio-D-ribose + Adenine | cytosol | 3.2.2.16 | DH38_RS13850 and DH38_RS13850 | -
Nitric Oxide Synthase (Intermediate Forming) | L-arginine + H+ + NADPH + O2 => H2O + NADP+ + N-(omega)-Hydroxyarginine | cytosol | 1.14.13.39 | DH38_RS15570 | -
N-(omega)-Hydroxyarginine,NADPH:oxygen oxidoreductase (nitric-oxide-forming) | NADPH + 2 N-(omega)-Hydroxyarginine + 2 O2 => 2 L-citrulline + 2 H2O + H+ + NADP+ + 2 Nitric oxide | cytosol | 1.14.13.165 | DH38_RS15570 | -
L-ProlineNADP+ 5-oxidoreductase | NADP+ + L-proline <=> 1-Pyrroline-5-carboxylate + 2 H+ + NADPH | cytosol | 1.5.1.2 | DH38_RS13385 | -
L-ProlineNAD+ 5-Oxidoreductase | NAD+ + L-proline => 1-Pyrroline-5-carboxylate + 2 H+ + NADH | cytosol | 1.5.1.2, 1.5.99.8 | DH38_RS13385 | -
Proline Dehydrogenase | FAD + L-proline => 1-Pyrroline-5-carboxylate + FADH2 + H+ | cytosol | 1.5.-.-, 1.5.99.8 | DH38_RS14615 | -
Proline dehydrogenase (trans-4-Hydroxy-L-proline) | trans-4-hydroxy-L-proline + FAD <=> L-1-Pyrroline-3-hydroxy-5-carboxylate + FADH2 + H+ | cytosol | 1.5.99.8 | DH38_RS14615 | -

Genes: 931454.3.691_19_1.peg, 931454.3.595_7.peg, 931454.3.692_7.peg, DH38_RS13890, DH38_RS09995, DH38_RS13895, DH38_RS09990, DH38_RS16045, DH38_RS06305, DH38_RS08765, DH38_RS11675, DH38_RS06295, DH38_RS15680, DH38_RS07075, DH38_RS13850, DH38_RS15570, DH38_RS07440, 931454.3.2409_17.peg, DH38_RS13385, DH38_RS14615, DH38_RS04700, DH38_RS04705, DH38_RS04710, DH38_RS04720, DH38_RS04715, DH38_RS04725, DH38_RS04730

Subsystem: Arginine and proline metabolism